KBase model GCF_000237145.1: Exchange and demand reactions
Organism: Actinoplanes sp. SE50/110
107 reactions.

Boundary reactions, extracellular space, leaves the system: Gly-Gln; Amylotriose; BET; Gly-Cys; GABA; D-Mannitol; Ubiquinone-8; L-methionine R-oxide; Sulfoacetate; hexanesulfonate; Gly-Met; Taurine; Spermidine; Maltohexaose; L-Cysteate; gly-asp-L; Vitamin B12; N-Acetyl-D-glucosamine; Gly-Phe; Ornithine; Thyminose; Glycerol-3-phosphate; Isethionate; Thiamin; D-Methionine; Sorbitol; Hg2+; Sucrose; Maltose; Nitrite; MOPS; Ala-His; Ursin; Cys-Gly; Ala-Gln; L-Valine; Cd2+; LACT; L-alanylglycine; Ala-Leu; Cbl; BIOT; L-Methionine S-oxide; L-Glutamate; GLUM; L-Arabinose; Pb; L-Methionine; Arsenate; CO2; Vitamin B12r; L-Arginine; Gly-Tyr; ala-L-asp-L; Gly-Leu; methanesulfonate; ala-L-glu-L; L-Lysine; Nitrate; gly-glu-L; met-L-ala-L; Xylose; L-Leucine; Ubiquinol-8; 4-Hydroxy-benzylalcohol; D-Ribose; Arsenite; gly-pro-L; Glycerol; PPi; Putrescine; TRHL; L-Proline; ethanesulfonate; Salicin; L-Isoleucine; Dulcose; D-Mannose; L-Lactate; Nicotinamide ribonucleotide; HYXN; butanesulfonate; ala-L-Thr-L; gly-asn-L; Citrate; D-Fructose.
Boundary reactions, extracellular space, both ways: Ni2+; Ca2+; O2; H+; Sulfate; Mn2+; Cl-; fe3; K+; Co2+; Phosphate; Cu2+; Zn2+; Mg; D-Glucose; NH3; Na+; H2O.
Boundary reactions, cytosol, leaves the system: Biomass; glycogen(n-1); S-Adenosyl-4-methylthio-2-oxobutanoate.